# DNA replication - Synechocystis sp. PCC 6803 PCC-P
KEGG pathway syq03030
Organism: Synechocystis sp. PCC 6803 PCC-P (Prokaryotes > Bacteria > Cyanobacteriota > Synechocystis)
Projected from a reference pathway through KEGG orthologs, so not all of it need apply to this organism.
Class: Genetic Information Processing > Replication and repair

[Genes]
- dnaE (SYNPCCP_0666): DNA polymerase III alpha subunit [K02337; EC 2.7.7.7]
- dnaE (SYNPCCP_3162): DNA polymerase III alpha subunit [K02337; EC 2.7.7.7]
- dnaX (SYNPCCP_0972): DNA polymerase III subunit [K02341, K02343; EC 2.7.7.7, 2.7.7.7]
- dnaX (SYNPCCP_1913): DNA polymerase III subunit [K02341; EC 2.7.7.7]
- sll0544 (SYNPCCP_2524): hypothetical protein [K02340; EC 2.7.7.7]
- dnaN (SYNPCCP_0295): DNA polymerase III beta subunit [K02338; EC 2.7.7.7]
- dnaB (SYNPCCP_2552): replicative DNA helicase [K02314; EC 5.6.2.3]
- dnaG (SYNPCCP_1653): DNA primase [K02316; EC 2.7.7.101]
- ssb (SYNPCCP_2884): single-stranded DNA-binding protein [K03111]
- rnhA (SYNPCCP_2589): ribonuclease H [K03469; EC 3.1.26.4]
- rhnB (SYNPCCP_0081): ribonuclease HII [K03470; EC 3.1.26.4]
- ligA (SYNPCCP_0010): NAD-dependent DNA ligase LigA [K01972; EC 6.5.1.2]
